One subsystem of AGORA2 Streptococcus pneumoniae GA17371, a genome-scale metabolic model of Streptococcus pneumoniae GA17371, version 2.01: 9 reactions and 1 gene.

- Glyceraldehyde 3-phosphate + proton + Pyruvate => Carbon dioxide + 1-deoxy-D-xylulose 5-phosphate in the cytosol. 1-deoxy-D-xylulose 5-phosphate synthase (EC 4.1.3.37), no gene assigned. MetaNetX MNXR55306.
- 1-deoxy-D-xylulose 5-phosphate + proton + Nicotinamide adenine dinucleotide phosphate - reduced => 2-C-methyl-D-erythritol 4-phosphate + Nicotinamide adenine dinucleotide phosphate in the cytosol. 1-deoxy-D-xylulose reductoisomerase (EC 1.1.1.267), no gene assigned.
- 2-C-methyl-D-erythritol 4-phosphate + CTP + proton => 4-(cytidine 5-diphospho)-2-C-methyl-D-erythritol + Diphosphate in the cytosol. 2-C-methyl-D-erythritol 4-phosphate cytidylyltransferase (EC 2.7.7.60), encoded by SPAR45_RS09460. MetaNetX MNXR69431.
- 4-(cytidine 5-diphospho)-2-C-methyl-D-erythritol + ATP => 2-phospho-4-(cytidine 5-diphospho)-2-C-methyl-D-erythritol + ADP + proton in the cytosol. 4-(cytidine 5-diphospho)-2-C-methyl-D-erythritol kinase (EC 2.7.1.148), no gene assigned. MetaNetX MNXR1102.
- 2-phospho-4-(cytidine 5-diphospho)-2-C-methyl-D-erythritol => 2-C-methyl-D-erythritol 2,4-cyclodiphosphate + CMP in the cytosol. 2-C-methyl-D-erythritol 2,4-cyclodiphosphate synthase (EC 4.6.1.12), no gene assigned. MetaNetX MNXR3474.
- 2-C-methyl-D-erythritol 2,4-cyclodiphosphate + Nicotinamide adenine dinucleotide - reduced => 1-hydroxy-2-methyl-2-(E)-butenyl 4-diphosphate + Water + Nicotinamide adenine dinucleotide in the cytosol. 2C-methyl-D-erythritol 2,4 cyclodiphosphate dehydratase (EC 1.17.7.1), no gene assigned. MetaNetX MNXR55700.
- 1-hydroxy-2-methyl-2-(E)-butenyl 4-diphosphate + proton + Nicotinamide adenine dinucleotide - reduced => Dimethylallyl diphosphate + Water + Nicotinamide adenine dinucleotide in the cytosol. 1-hydroxy-2-methyl-2-(E)-butenyl 4-diphosphate reductase (dmpp) (EC 1.17.1.2), no gene assigned. MetaNetX MNXR68731.
- Farnesyl diphosphate + 4 Isopentenyl diphosphate => all-trans-Heptaprenyl diphosphate + 4 Diphosphate in the cytosol. prenyl transferase (EC 2.5.1.30), no gene assigned.
- all-trans-Heptaprenyl diphosphate + Isopentenyl diphosphate => all-trans-Octaprenyl diphosphate + Diphosphate in the cytosol. all-trans-Heptaprenyltransferase (EC 2.5.1.90), no gene assigned. MetaNetX MNXR74518.

Subsystem: Terpenoid backbone biosynthesis